A KEGG organism pathway
Organism: Pyrococcus sp. NA2 (Prokaryotes > Archaea > Methanobacteriota > Pyrococcus)
Genes are placed on KEGG's reference pathway by orthology. The organism may not use every step.

Reactions:
* 3-Ketoglutaryl-[acp] methyl ester => 3-Hydroxyglutaryl-[acp] methyl ester. 3-Ketoglutaryl-[acp] methyl ester + NADPH + H+ <=> 3-Hydroxyglutaryl-[acp] methyl ester + NADP+ (R10116, EC 1.1.1.100). Catalysed by 3-oxoacyl-[acyl-carrier protein] reductase: PNA2_0408, PNA2_0804, PNA2_0931.
* 3-Ketopimeloyl-[acp] methyl ester => 3-Hydroxypimeloyl-[acp] methyl ester. 3-Ketopimeloyl-[acp] methyl ester + NADPH + H+ <=> 3-Hydroxypimeloyl-[acp] methyl ester + NADP+ (R10120, EC 1.1.1.100). Catalysed by 3-oxoacyl-[acyl-carrier protein] reductase: PNA2_0408, PNA2_0804, PNA2_0931.
* Biotin => Biotinyl-5'-AMP. ATP + Biotin <=> Diphosphate + Biotinyl-5'-AMP (R01074, EC 6.3.4.15). Catalysed by BirA family transcriptional regulator, biotin operon repressor / biotin---[acetyl-CoA-carboxylase] ligase: PNA2_0696, PNA2_0685.
* Biotinyl-5'-AMP => Holo-[carboxylase]. Biotinyl-5'-AMP + Apo-[carboxylase] <=> AMP + Holo-[carboxylase] (R05145, EC 6.3.4.15). Catalysed by BirA family transcriptional regulator, biotin operon repressor / biotin---[acetyl-CoA-carboxylase] ligase: PNA2_0696, PNA2_0685.

The pathway described above: Biotin metabolism - Pyrococcus sp. NA2
KEGG pathway pyn00780
Class: Metabolism > Metabolism of cofactors and vitamins
